beta-Alanine metabolism in Pseudomonas putida (strain DOT-T1E)
Subsystem of Path2Models BMID000000142570, a genome-scale metabolic model of Pseudomonas putida (strain DOT-T1E). It holds 9 reactions and 16 genes.
The model assigns no subsystems; reactions are grouped by the KEGG pathway of their KEGG reaction, so a group may be only a fragment of its pathway. Arrows are two-way because the pipeline did not curate directions.

- H2O + 5,6-dihydrouracil <=> H(+) + N-carbamoyl-beta-alaninate in the intracellular. 5,6-Dihydrouracil amidohydrolase (EC 3.5.2.2), encoded by T1E_3292.
- H2O + 4-ammoniobutanal + NAD(+) <=> 2 H(+) + NADH(2-) + 4-aminobutanoate in the intracellular. 4-aminobutanal:NAD+ 1-oxidoreductase (EC 1.2.1.-, 1.2.1.19, 1.2.1.3), encoded by T1E_2789 or T1E_2858 or T1E_2684 or T1E_2698 or T1E_2767 or T1E_4523.
- CoA + 3-oxopropanoate + NAD(+) <=> NADH(2-) + CO(2) + acetyl-CoA(4-) in the intracellular. 3-Oxopropanoate:NAD+ oxidoreductase (decarboxylating, CoA-acetylating) (EC 1.2.1.-, 1.2.1.18, 1.2.1.27), encoded by T1E_0843 or T1E_3768.
- CO(2) + acetyl-CoA(4-) + NADPH <=> CoA + 3-oxopropanoate + NADP(+) in the intracellular. 3-Oxopropanoate:NADP+ oxidoreductase (decarboxylating, CoA-acetylating) (EC 1.2.1.-, 1.2.1.18), encoded by T1E_0843 or T1E_3768.
- 3-oxopropanoate + L-alanine zwitterion <=> beta-alanine zwitterion + pyruvate in the intracellular. L-Alanine:3-oxopropanoate aminotransferase (EC 2.6.1.18), encoded by T1E_3767.
- H(+) + diphosphate(3-) + AMP + (R)-pantothenate <=> beta-alanine zwitterion + ATP + (R)-pantoate in the intracellular. (R)-Pantoate:beta-alanine ligase (AMP-forming) (EC 6.3.2.1), encoded by T1E_0626.
- H2O + 3-ammoniopropanal + NAD(+) <=> 2 H(+) + NADH(2-) + beta-alanine zwitterion in the intracellular. 3-aminopropanal:NAD+ oxidoreductase (EC 1.2.1.-, 1.2.1.19, 1.2.1.3, 1.2.1.5, 1.2.1.8), encoded by T1E_2684 or T1E_2698 or T1E_2767 or T1E_4523.
- 3-oxopropanoate + L-glutamate <=> beta-alanine zwitterion + 2-oxoglutarate in the intracellular. beta-alanine:2-oxoglutarate aminotransferase (EC 2.6.1.19, 2.6.1.55), encoded by T1E_3767.
- H2O + acryloyl-CoA(4-) <=> 3-hydroxypropanoyl-CoA(4-) in the intracellular. 3-Hydroxypropionyl-CoA hydro-lyase (EC 4.2.1.116, 4.2.1.17), encoded by T1E_0546 or T1E_0604 or T1E_0942 or T1E_3286 or T1E_5589.

Genes: T1E_3292, T1E_2789, T1E_2858, T1E_2684, T1E_2698, T1E_2767, T1E_4523, T1E_0546, T1E_0604, T1E_0942, T1E_3286, T1E_5589, T1E_0843, T1E_3768, T1E_3767, T1E_0626